# Degradation of flavonoids - Microbacterium sp. BDGP8
KEGG pathway mibd00946
Organism: Microbacterium sp. BDGP8 (Prokaryotes > Bacteria > Actinomycetota > Microbacterium)
The steps and any description are KEGG's general ones. This genome's genes are matched to them by orthology.
Only part of this genome's gene assignments is listed here.
Class: Metabolism > Biosynthesis of other secondary metabolites

Flavonoids are polyphenolic compounds with the C6-C3-C6 skeleton structure. Natural flavonoids, including their O-glycoside and C-glycoside forms, are synthesized as plant secondary metabolites and thus ubiquitously found in foods of plant origin. Because of the potential health benefits of dietary flavonoids, there has been much interest in characterizing the involvement of gut microbiome and identifying key metabolites and their interactions. For example, equol metabolized from soy products is known to have estrogenic activity.

Reactions:
  Daidzin => Daidzein. Daidzin + H2O <=> Daidzein + beta-D-Glucose (R13051, EC 3.2.1.21). Catalysed by beta-glucosidase: P6897_01075.
  Genistin => Genistein. Genistin + H2O <=> Genistein + beta-D-Glucose (R13052, EC 3.2.1.21). Catalysed by beta-glucosidase: P6897_01075.
  Isoquercitrin => Quercetin. Isoquercitrin + H2O <=> Quercetin + beta-D-Glucose (R13065, EC 3.2.1.21). Catalysed by beta-glucosidase: P6897_01075.
  Naringenin 7-O-beta-D-glucoside => Naringenin. Naringenin 7-O-beta-D-glucoside + H2O <=> Naringenin + beta-D-Glucose (R13081, EC 3.2.1.21). Catalysed by beta-glucosidase: P6897_01075.
